Urea cycle in Roseburia hominis A2-183
Subsystem of AGORA 1.03 Roseburia hominis A2-183, a genome-scale metabolic model of Roseburia hominis A2-183. It holds 6 reactions and 7 genes.

1. N-acetylglutamate synthase, EC 2.3.1.1
   Acetyl-CoA + L-glutamate(1-) → N-acetyl-L-glutamate(2-) + CoA + H+  (cytosol)
   Genes: 585394.18.peg.1124 or 585394.18.peg.1125

2. N-acetyl-g-glutamyl-phosphate reductase, EC 1.2.1.38
   2-acetamido-5-oxopentanoate + NADP+ + phosphate ⇌ N-acetyl-L-gamma-glutamyl phosphate(3-) + H+ + NADPH  (cytosol)
   Genes: 585394.18.peg.1123

3. L-Glutamate 5-Semialdehyde Dehydratase (Spontaneous)
   L-Glutamate 5-semialdehyde → 1-Pyrroline-5-carboxylate + H2O + H+  (cytosol)

4. ornithine carbamoyltransferase, EC 2.1.3.3
   Carbamoyl phosphate + Ornithine ⇌ L-citrulline + H+ + phosphate  (cytosol)
   Genes: g.26995.CDS.3262 or g.26995.CDS.784

5. Ornithine Decarboxylase, EC 4.1.1.17
   H+ + Ornithine → CO2 + Putrescine  (cytosol)
   Genes: g.26995.CDS.3234

6. Spermidine Synthase, EC 2.5.1.16
   S-Adenosylmethioninamine + Putrescine → 5-Methylthioadenosine + H+ + Spermidine  (cytosol)
   Genes: g.26995.CDS.1832